Lipids in an organism or community that the file does not name
Subsystem of MYb375 (Mvgnu/glyclact), a genome-scale metabolic model of an organism or community that the file does not name. It holds 5 reactions and 5 genes.
The model file names no subsystems; reactions are grouped by the subsystem or pathway that their identifiers have in BiGG, VMH, KEGG or MetaCyc, so a group may be only a fragment of its pathway.

1. Acyl CoA dehydrogenase  2 methylbutnoyl CoA, EC 1.3.99.2
   2 2-Methylbutanoyl-CoA + O2 → 2 Trans-2-Methylbut-2-enoyl-CoA + 2 H2O  (cytosol)
   Genes: NOEGBLFC_03329
   MetaNetX MNXR95309

2. Acyl-CoA dehydrogenase (hexadecanoyl-CoA)
   Nicotinamide adenine dinucleotide + Palmitoyl-CoA (n-C16:0CoA) ⇌ H+ + Trans-Hexadec-2-enoyl-CoA + Nicotinamide adenine dinucleotide - reduced  (cytosol)
   Genes: NOEGBLFC_01792
   Rhea 46072, 46073; MetaNetX MNXR95316

3. Enoyl CoA hydratase  bacterial, EC 4.2.1.17
   2-Methylprop-2-enoyl-CoA + H2O + H+ ⇌ S 3 Hydroxyisobutyryl CoA C25H38N7O18P3S  (cytosol)
   Genes: NOEGBLFC_01198
   Rhea 31175, 31176; KEGG R04224; MetaNetX MNXR138263

4. 3 hydroxyacyl CoA dehydrogenase
   3-Hydroxy-2-methylpropanoate + Nicotinamide adenine dinucleotide → H+ + S Methylmalonate semialdehyde + Nicotinamide adenine dinucleotide - reduced  (cytosol)
   MetaNetX MNXR100553

5. B-ketoacyl synthetase (n-C14:0), EC 2.3.1.41
   Acetyl-CoA + 17 H+ + 6 Malonyl CoA + 12 Nicotinamide adenine dinucleotide phosphate - reduced → 6 CO2 + 7 Coenzyme A + 5 H2O + 12 Nicotinamide adenine dinucleotide phosphate + Tetradecanoate (n-C14:0)  (cytosol)
   Genes: NOEGBLFC_00958 and NOEGBLFC_02996
   MetaNetX MNXR100917

Genes: NOEGBLFC_03329, NOEGBLFC_01792, NOEGBLFC_01198, NOEGBLFC_00958, NOEGBLFC_02996